E. coli pyk5h (JBEI/jqmm): Reactions with no subsystem
Organism: Escherichia coli str. K-12 substr. MG1655
2 reactions and 1 gene.

1. L-Lactate dehydrogenase (ubiquinone) (L_LACD2), EC 1.1.2.3
   L Lactate + Ubiquinone 8 => Pyruvate + Ubiquinol 8  (cytosol)
   Genes: lldD

2. L-Lactate dehydrogenase (menaquinone) (L_LACD3), EC 1.1.2.3
   L Lactate + Menaquinone 8 => Menaquinol 8 + Pyruvate  (cytosol)
   Genes: lldD